Riboflavin metabolism - Geobacillus sp. WCH70
KEGG pathway gwc00740
Organism: Geobacillus sp. WCH70 (Prokaryotes > Bacteria > Bacilli > Geobacillus)
Projected from a reference pathway through KEGG orthologs, so not all of it need apply to this organism.
Class: Metabolism > Metabolism of cofactors and vitamins

[Riboflavin biosynthesis, plants and bacteria, GTP => riboflavin/FMN/FAD (module M00125, complete in this genome)]
1. GTP => 2,5-Diamino-6-(5-phospho-D-ribosylamino)pyrimidin-4(3H)-one. GTP + 4 H2O <=> Formate + 2,5-Diamino-6-(5-phospho-D-ribosylamino)pyrimidin-4(3H)-one + 2 Orthophosphate (R00425, EC 3.5.4.25). Catalysed by 3,4-dihydroxy 2-butanone 4-phosphate synthase / GTP cyclohydrolase II: GWCH70_2237.
2. 2,5-Diamino-6-(5-phospho-D-ribosylamino)pyrimidin-4(3H)-one => 5-Amino-6-(5'-phosphoribosylamino)uracil. 2,5-Diamino-6-(5-phospho-D-ribosylamino)pyrimidin-4(3H)-one + H2O <=> 5-Amino-6-(5'-phosphoribosylamino)uracil + Ammonia (R03459, EC 3.5.4.26). Catalysed by diaminohydroxyphosphoribosylaminopyrimidine deaminase / 5-amino-6-(5-phosphoribosylamino)uracil reductase: GWCH70_2239.
3. 5-Amino-6-(5'-phosphoribosylamino)uracil => 5-Amino-6-(5'-phospho-D-ribitylamino)uracil. 5-Amino-6-(5'-phospho-D-ribitylamino)uracil + NADP+ <=> 5-Amino-6-(5'-phosphoribosylamino)uracil + NADPH + H+ (R03458, EC 1.1.1.193). Catalysed by diaminohydroxyphosphoribosylaminopyrimidine deaminase / 5-amino-6-(5-phosphoribosylamino)uracil reductase: GWCH70_2239.
4. 5-Amino-6-(5'-phospho-D-ribitylamino)uracil => 5-Amino-6-(1-D-ribitylamino)uracil. 5-Amino-6-(5'-phospho-D-ribitylamino)uracil + H2O <=> 5-Amino-6-(1-D-ribitylamino)uracil + Orthophosphate (R07280, EC 3.1.3.104). Catalysed by 5-amino-6-(5-phospho-D-ribitylamino)uracil phosphatase: GWCH70_0719.
5. New starting compound: D-Ribulose 5-phosphate => L-3,4-Dihydroxybutan-2-one 4-phosphate. D-Ribulose 5-phosphate <=> L-3,4-Dihydroxybutan-2-one 4-phosphate + Formate (R07281, EC 4.1.99.12). Catalysed by 3,4-dihydroxy 2-butanone 4-phosphate synthase / GTP cyclohydrolase II: GWCH70_2237.
6. 5-Amino-6-(1-D-ribitylamino)uracil + L-3,4-Dihydroxybutan-2-one 4-phosphate => 6,7-Dimethyl-8-(D-ribityl)lumazine. 5-Amino-6-(1-D-ribitylamino)uracil + L-3,4-Dihydroxybutan-2-one 4-phosphate <=> 6,7-Dimethyl-8-(D-ribityl)lumazine + 2 H2O + Orthophosphate (R04457, EC 2.5.1.78). Catalysed by 6,7-dimethyl-8-ribityllumazine synthase: GWCH70_2236.
7. 6,7-Dimethyl-8-(D-ribityl)lumazine => Riboflavin. 2 6,7-Dimethyl-8-(D-ribityl)lumazine <=> Riboflavin + 5-Amino-6-(1-D-ribitylamino)uracil (R00066, EC 2.5.1.9). Catalysed by riboflavin synthase: GWCH70_2238.
8. Riboflavin => FMN. ATP + Riboflavin <=> ADP + FMN (R00549, EC 2.7.1.26). Catalysed by riboflavin kinase / FMN adenylyltransferase: GWCH70_1159.
9. FMN => FAD. ATP + FMN <=> Diphosphate + FAD (R00161, EC 2.7.7.2). Catalysed by riboflavin kinase / FMN adenylyltransferase: GWCH70_1159.

[Further reactions]
- FMN => Reduced FMN. Reduced FMN + NADP+ <=> FMN + NADPH + H+ (R05706, EC 1.5.1.38). Catalysed by FMN reductase: GWCH70_2620.
- Dimethylallyl diphosphate => Dimethylallyl phosphate. Dimethylallyl diphosphate + H2O <=> Dimethylallyl phosphate + Orthophosphate (R12896, EC 3.6.1.-). Catalysed by ADP-ribose diphosphatase: GWCH70_2263.
- Prenol => Dimethylallyl phosphate. Prenol + ATP <=> Dimethylallyl phosphate + ADP (R12897, EC 2.7.1.-). Catalysed by hydroxyethylthiazole kinase: GWCH70_1939.

[Compounds on the reference map, across all species]
FAD; GTP; FMN; D-Ribulose 5-phosphate; Dimethylallyl diphosphate; Riboflavin; Ribitol; Reduced riboflavin; 5-Amino-6-(5'-phosphoribosylamino)uracil; 2,5-Diamino-6-(5-phospho-D-ribosylamino)pyrimidin-4(3H)-one; FADH2; Prenol; Lumichrome; Reduced FMN; Dimethylbenzimidazole; 6,7-Dimethyl-8-(D-ribityl)lumazine; 5-Amino-6-(5'-phospho-D-ribitylamino)uracil; 5-Amino-6-(1-D-ribitylamino)uracil; 7-Hydroxy-6-methyl-8-ribityllumazine; L-3,4-Dihydroxybutan-2-one 4-phosphate; 2-Amino-5-formylamino-6-(5-phospho-D-ribosylamino)pyrimidin-4(3H)-one; 2,5-Diamino-6-(5-phospho-D-ribitylamino)pyrimidin-4(3H)-one; Dimethylallyl phosphate; Prenylated FMNH2

[Modules complete in this genome]
- Riboflavin biosynthesis, plants and bacteria, GTP => riboflavin/FMN/FAD (M00125)

[Related pathways]
- Pentose phosphate pathway; Pentose and glucuronate interconversions; Purine metabolism; Porphyrin metabolism; Terpenoid backbone biosynthesis
